AGORA2 Bacillus cereus VD146: Vitamin B2 metabolism
Organism: Bacillus cereus VD146
13 reactions and 17 genes.

1. 3,4-Dihydroxy-2-butanone-4-phosphate synthase (DB4PS), EC 4.1.99.12
   D-ribulose 5-phosphate(2-) -> 3,4-dihydroxy-2-butanone 4-phosphate + Formate + proton  (cytosol)
   Genes: 1053236.3.4723_6.peg
   MetaNetX MNXR26412

2. riboflavin synthase (RBFSa), EC 2.5.1.9
   4-(1-D-Ribitylamino)-5-aminouracil + 3,4-dihydroxy-2-butanone 4-phosphate -> 6,7-Dimethyl-8-(1-D-ribityl)lumazine + 2 Water + hydrogenphosphate  (cytosol)
   Genes: 1053236.3.4724_8.peg
   MetaNetX MNXR82301

3. riboflavin synthase (RBFSb), EC 2.5.1.9
   2 6,7-Dimethyl-8-(1-D-ribityl)lumazine -> 4-(1-D-Ribitylamino)-5-aminouracil + Riboflavin  (cytosol)
   Genes: 1053236.3.4722_10.peg
   MetaNetX MNXR84099

4. Riboflavin Kinase (RBFK), EC 2.7.1.26
   ATP + Riboflavin -> ADP + FMN + proton  (cytosol)
   Genes: 1053236.3.4411_17_19.peg
   KEGG R00549; MetaNetX MNXR103429

5. FMN Adenylyltransferase (FMNAT), EC 2.7.7.2
   ATP + FMN + proton -> Flavin adenine dinucleotide oxidized + Diphosphate  (cytosol)
   Genes: 1053236.3.4411_17_19.peg
   Rhea 17240; KEGG R00161; MetaNetX MNXR95501

6. diaminohydroxyphosphoribosylaminopryrimidine deaminase (25drapp) (DHPPDA2), EC 3.5.4.26
   2,5-Diamino-6-(ribosylamino)-4-(3H)-pyrimidinone 5-phosphate + Water + proton -> 5-Amino-6-(5-phosphoribosylamino)uracil + Ammonium  (cytosol)
   Genes: 1053236.3.4721_2_5.peg

7. 5-amino-6-(5-phosphoribosylamino)uracil reductase (APRAUR), EC 1.1.1.193
   5-Amino-6-(5-phosphoribosylamino)uracil + proton + Nicotinamide adenine dinucleotide phosphate - reduced -> 5-Amino-6-(5-phosphoribitylamino)uracil + Nicotinamide adenine dinucleotide phosphate  (cytosol)
   Genes: 1053236.3.4721_2_5.peg
   MetaNetX MNXR745

8. pyrimidine phosphatase (PMDPHT), EC 3.1.3.-
   5-Amino-6-(5-phosphoribitylamino)uracil + Water -> 4-(1-D-Ribitylamino)-5-aminouracil + hydrogenphosphate  (cytosol)
   MetaNetX MNXR4352

9. Ferroxidase (FERO), EC 1.16.3.1
   4 Fe2+ + 4 proton + O2 -> 4 Fe3+ + 2 Water  (cytosol)
   Genes: IK1_RS09835 or IK1_RS24400
   MetaNetX MNXR2250

10. GTP cyclohydrolase II (GTPCII), EC 3.5.4.25
   GTP + 3 Water -> 2,5-Diamino-6-hydroxy-4-(5-phosphoribosylamino)-pyrimidine + Formate + 2 proton + Diphosphate  (cytosol)
   Genes: 1053236.3.4723_6.peg
   MetaNetX MNXR2835

11. diaminohydroxyphosphoribosylaminopyrimidine deaminase (DHPPDA), EC 3.5.4.26
   2,5-Diamino-6-hydroxy-4-(5-phosphoribosylamino)-pyrimidine + Water + proton -> 5-Amino-6-(5-phosphoribosylamino)uracil + Ammonium  (cytosol)
   Genes: IK1_RS19880 and IK1_RS19880
   MetaNetX MNXR82287

12. GTP diphosphokinase (GTPDPK), EC 2.7.6.5
   ATP + GTP -> AMP + Guanosine 3-diphosphate 5-triphosphate + proton  (cytosol)
   Genes: IK1_RS21340 or (IK1_RS01040 or IK1_RS06145 or WP_002125951.1 or WP_002015304.1 or WP_002015229.1 or IK1_RS21040 or WP_002069075.1)
   MetaNetX MNXR69192

13. 5-Nucleotidase (dTMP) (NTD5_a), EC 3.1.3.35, 3.1.3.5, 3.1.3.89
   Water + NMN -> hydrogenphosphate + N-Ribosylnicotinamide  (cytosol)
   Genes: IK1_RS19830
   MetaNetX MNXR15016

Genes: 1053236.3.4721_2_5.peg, 1053236.3.4723_6.peg, IK1_RS19880, IK1_RS09835, IK1_RS24400, 1053236.3.4411_17_19.peg, IK1_RS21340, IK1_RS01040, IK1_RS06145, WP_002125951.1, WP_002015304.1, WP_002015229.1, IK1_RS21040, WP_002069075.1, IK1_RS19830, 1053236.3.4724_8.peg, 1053236.3.4722_10.peg